One subsystem of Model Exported from COBRA Toolbox (emilpaulitz/PCM), a genome-scale metabolic model of Arabidopsis thaliana: 32 reactions and 15 genes.

1. zeta-Carotene, hydrogen-donor:oxygen oxidoreductase, EC 1.3.5.6, 1.3.99.30
   Nicotinamide adenine dinucleotide - reduced + O2, oxygen + H+, proton + all-trans-zeta-Carotene => 2 H2O, water + Nicotinamide adenine dinucleotide + all-trans-Neurosporene  (chloroplast)
   Genes: lcl_NC_052619.1_prot_XP_010041364.2_4078

2. alpha-carotene,reduced ferredoxin [iron-sulfur] cluster:oxygen 3-oxidoreductase, EC 1.14.15.24
   O2, oxygen + 2 H+, proton + 2 Reduced ferredoxin + alpha-Carotene <=> H2O, water + 2 Oxidized ferredoxin + Zeinoxanthin  (chloroplast)
   Genes: lcl_NC_052615.1_prot_XP_010053223.2_1717 or lcl_NC_052622.1_prot_XP_018720292.2_325

3. zeinoxanthin,[reduced NADPH---hemoprotein reductase]:oxygen oxidoreductase (3-hydroxylating), EC 1.14.14.158
   O2, oxygen + H+, proton + [Reduced NADPH---hemoprotein reductase] + Zeinoxanthin <=> H2O, water + [Oxidized NADPH---hemoprotein reductase] + Lutein  (chloroplast)
   Genes: lcl_NC_052612.1_prot_XP_010050328.2_1777

4. echinenone,reduced ferredoxin [iron-sulfur] cluster:oxygen 3-oxidoreductase, EC 1.14.15.24
   O2, oxygen + 2 H+, proton + 2 Reduced ferredoxin + Echinenone <=> H2O, water + 2 Oxidized ferredoxin + 3'-Hydroxyechinenone  (chloroplast)
   Genes: lcl_NC_052615.1_prot_XP_010053223.2_1717 or lcl_NC_052622.1_prot_XP_018720292.2_325

5. echinenone,reduced ferredoxin [iron-sulfur] cluster:oxygen 3-oxidoreductase, EC 1.14.15.24
   O2, oxygen + 2 H+, proton + 2 Reduced ferredoxin + Echinenone <=> H2O, water + 2 Oxidized ferredoxin + 3-Hydroxyechinenone  (chloroplast)
   Genes: lcl_NC_052615.1_prot_XP_010053223.2_1717 or lcl_NC_052622.1_prot_XP_018720292.2_325

6. 3'-hydroxyechinenone,reduced ferredoxin [iron-sulfur] cluster:oxygen 3-oxidoreductase, EC 1.14.15.24
   O2, oxygen + 2 H+, proton + 2 Reduced ferredoxin + 3'-Hydroxyechinenone <=> H2O, water + 2 Oxidized ferredoxin + Adonixanthin  (chloroplast)
   Genes: lcl_NC_052615.1_prot_XP_010053223.2_1717 or lcl_NC_052622.1_prot_XP_018720292.2_325

7. 3-hydroxyechinenone,reduced ferredoxin [iron-sulfur] cluster:oxygen 3-oxidoreductase, EC 1.14.15.24
   O2, oxygen + 2 H+, proton + 2 Reduced ferredoxin + 3-Hydroxyechinenone <=> H2O, water + 2 Oxidized ferredoxin + Adonixanthin  (chloroplast)
   Genes: lcl_NC_052615.1_prot_XP_010053223.2_1717 or lcl_NC_052622.1_prot_XP_018720292.2_325

8. alpha-carotene,[reduced NADPH---hemoprotein reductase]:oxygen oxidoreductase (3-hydroxylating), EC 1.14.14.158
   O2, oxygen + H+, proton + [Reduced NADPH---hemoprotein reductase] + alpha-Carotene <=> H2O, water + [Oxidized NADPH---hemoprotein reductase] + alpha-Cryptoxanthin  (chloroplast)
   Genes: lcl_NC_052612.1_prot_XP_010050328.2_1777

9. alpha-cryptoxanthin,reduced ferredoxin [iron-sulfur] cluster:oxygen 3-oxidoreductase, EC 1.14.15.24
   O2, oxygen + 2 H+, proton + 2 Reduced ferredoxin + alpha-Cryptoxanthin <=> H2O, water + 2 Oxidized ferredoxin + Lutein  (chloroplast)
   Genes: lcl_NC_052615.1_prot_XP_010053223.2_1717 or lcl_NC_052622.1_prot_XP_018720292.2_325

10. rxn04770
   O2, oxygen + 2 alpha-Zeacarotene <=> 2 H2O, water + 2 delta-Carotene  (chloroplast)
   Note: GPR unknown but connects the carotenoid metabolism

11. carotenoid beta-end group lyase (decyclizing); 5.5.1.19
   delta-Carotene => alpha-Carotene  (chloroplast)
   Genes: LOC104433962 or lcl_NC_052612.1_prot_XP_039171627.1_2871

12. carotenoid psi-end group lyase (decyclizing); 5.5.1.18
   delta-Carotene <=> epsilon-Carotene  (chloroplast)
   Genes: LUT2

13. cytochrome P-450 reductase, EC 1.6.2.4
   Nicotinamide adenine dinucleotide phosphate - reduced + [Oxidized NADPH---hemoprotein reductase] <=> Nicotinamide adenine dinucleotide phosphate + [Reduced NADPH---hemoprotein reductase]  (chloroplast)
   Note: Probably in the ER; noother way to reduce this compound was found

14. Neurosporene, hydrogen-donor:oxygen oxidoreductase, EC 1.3.5.6, 1.3.99.30
   Nicotinamide adenine dinucleotide - reduced + O2, oxygen + H+, proton + all-trans-Neurosporene => 2 H2O, water + Nicotinamide adenine dinucleotide + Lycopene  (chloroplast)
   Genes: lcl_NC_052619.1_prot_XP_010041364.2_4078

15. carotenoid beta-end group lyase (decyclizing), EC 5.5.1.19
   Lycopene => gamma-carotene  (chloroplast)
   Genes: LOC104433962 or lcl_NC_052612.1_prot_XP_039171627.1_2871

16. carotenoid beta-end group lyase (decyclizing), EC 5.5.1.19
   gamma-carotene => beta-Carotene  (chloroplast)
   Genes: LOC104433962 or lcl_NC_052612.1_prot_XP_039171627.1_2871

17. beta-carotene,reduced ferredoxin [iron-sulfur] cluster:oxygen 3-oxidoreductase, EC 1.14.15.24
   O2, oxygen + 2 H+, proton + 2 Reduced ferredoxin + beta-Carotene => H2O, water + 2 Oxidized ferredoxin + beta-Cryptoxanthin  (chloroplast)
   Genes: lcl_NC_052615.1_prot_XP_010053223.2_1717 or lcl_NC_052622.1_prot_XP_018720292.2_325

18. beta-cryptoxanthin,reduced ferredoxin [iron-sulfur] cluster:oxygen 3-oxidoreductase, EC 1.14.15.24
   O2, oxygen + 2 H+, proton + 2 Reduced ferredoxin + beta-Cryptoxanthin => H2O, water + 2 Oxidized ferredoxin + Zeaxanthin  (chloroplast)
   Genes: lcl_NC_052615.1_prot_XP_010053223.2_1717 or lcl_NC_052622.1_prot_XP_018720292.2_325

19. zeaxanthin,NADH:oxygen oxidoreductase, EC 1.14.15.21
   O2, oxygen + 2 H+, proton + 2 Reduced ferredoxin + Zeaxanthin => H2O, water + 2 Oxidized ferredoxin + Antheraxanthin  (chloroplast)
   Genes: LOC104418568 or LOC104418569

20. zeaxanthin,NADH:oxygen oxidoreductase, EC 1.14.15.21
   O2, oxygen + 2 H+, proton + 2 Reduced ferredoxin + Antheraxanthin => H2O, water + 2 Oxidized ferredoxin + Violaxanthin  (chloroplast)
   Genes: LOC104418568 or LOC104418569

21. zeaxanthin,NADH:oxygen oxidoreductase, EC 1.14.15.21
   2 O2, oxygen + 4 H+, proton + 4 Reduced ferredoxin + Zeaxanthin => 2 H2O, water + 4 Oxidized ferredoxin + Violaxanthin  (chloroplast)
   Genes: LOC104418568 or LOC104418569

22. beta-carotene,reduced ferredoxin [iron-sulfur] cluster:oxygen 3-oxidoreductase, EC 1.14.15.24
   2 O2, oxygen + 4 H+, proton + 4 Reduced ferredoxin + beta-Carotene => 2 H2O, water + 4 Oxidized ferredoxin + Zeaxanthin  (chloroplast)
   Genes: lcl_NC_052615.1_prot_XP_010053223.2_1717 or lcl_NC_052622.1_prot_XP_018720292.2_325

23. carotenoid psi-end group lyase (decyclizing); 5.5.1.18
   Lycopene => delta-Carotene  (chloroplast)

24. carotenoid psi-end group lyase (decyclizing); 5.5.1.18
   all-trans-Neurosporene <=> alpha-Zeacarotene  (chloroplast)
   Genes: LUT2

25. carotenoid beta-end group lyase (decyclizing); 5.5.1.19
   all-trans-Neurosporene <=> beta-Zeacarotene  (chloroplast)
   Genes: LYC

26. carotenoid beta-end group lyase (decyclizing); 5.5.1.19
   beta-Zeacarotene <=> 7,8-Dihydro-beta-carotene  (chloroplast)
   Genes: LYC

27. geranylgeranyl-diphosphate:geranylgeranyl-diphosphate geranylgeranyltransferase (prephytoene-diphosphate-forming); 2.5.2.32, EC 2.5.1.32, 2.5.1.148
   2 Geranylgeranyl_diphosphate <=> Diphosphate, Pyrophosphate + Prephytoene diphosphate  (chloroplast)

28. prephytoene diphosphate:geranylgeranyl-diphosphate geranylgeranyltransferase; 2.5.2.32, EC 2.5.1.32
   Prephytoene diphosphate <=> Diphosphate, Pyrophosphate + 15-cis-Phytoene  (chloroplast)
   Genes: PSY

29. prephytoene diphosphate:geranylgeranyl-diphosphate geranylgeranyltransferase; 2.5.2.32, EC 2.5.1.32
   Prephytoene diphosphate => Diphosphate, Pyrophosphate + all-trans-Phytoene  (chloroplast)
   Genes: LOC104435673 or LOC104442309

30. 9,15,9'-tricis-zeta-carotene cis-trans-isomerase, EC 5.2.1.12
   9,15,9'-tricis-zeta-Carotene <=> 9,9'-dicis-zeta-Carotene  (chloroplast)
   Genes: Z-ISO

31. 9,9'-dicis-zeta-carotene:quinone oxidoreductase, EC 1.3.5.6
   Quinone + 9,9'-dicis-zeta-Carotene <=> Hydroquinone + 7,9,9'-tricis-Neurosporene  (chloroplast)
   Genes: LOC104430315 or lcl_NC_052619.1_prot_XP_010041364.2_4078

32. 7,9,9'-tricis-neurosporene:quinone oxidoreductase, EC 1.3.5.6
   Quinone + 7,9,9'-tricis-Neurosporene <=> Hydroquinone + 7,9,7',9'-tetracis-Lycopene  (chloroplast)
   Genes: LOC104430315 or lcl_NC_052619.1_prot_XP_010041364.2_4078

Subsystem: Carotenoid metabolism